KBase model GCF_000328725.1: Exchange and demand reactions
Organism: Mycoplasmopsis cynos C142
61 reactions.

Boundary reactions, extracellular space, leaves the system: CO2; Gly-Gln; Gly-Tyr; Gly-Phe; Amylotriose; ala-L-asp-L; Glycerol-3-phosphate; Gly-Leu; Gly-Cys; ala-L-glu-L; Salicin; Sorbitol; Dulcose; D-Mannose; Hg2+; gly-glu-L; D-Mannitol; Sucrose; met-L-ala-L; Maltose; Ala-His; Ursin; Gly-Met; Cys-Gly; Spermidine; Maltohexaose; ala-L-Thr-L; Ala-Gln; Cd2+; gly-pro-L; L-alanylglycine; Ala-Leu; chromate; Glycerol; gly-asn-L; GLUM; gly-asp-L; Putrescine; Pb; N-Acetyl-D-glucosamine; TRHL; D-glucose-6-phosphate; D-Fructose.

Boundary reactions, extracellular space, both ways: Co2+; Mg; Zn2+; Cl-; Mn2+; fe3; D-Glucose; NH3; Na+; Phosphate; Ca2+; K+; O2; H+; H2O; Cu2+; Sulfate.

Boundary reactions, cytosol, leaves the system: Biomass.